# Cardiolipin Biosynthesis CL(20:4(5Z,8Z,11Z,14Z)/16:0/20:5(5Z,8Z,11Z,14Z,17Z)/22:5(7Z,10Z,13Z,16Z,19Z)) (SMP0233602)

Organism: Homo sapiens
Category: Metabolite Pathway / Metabolic

## Summary
Cardiolipin (CL) is an important component of the inner mitochondrial membrane where it constitutes about 20% of the total lipid composition. It is essential for the optimal function of numerous enzymes that are involved in mitochondrial energy metabolism (Wikipedia). Cardiolipin biosynthesis occurs mainly in the mitochondria, but there also exists an alternative synthesis route for CDP-diacylglycerol that takes place in the endoplasmic reticulum. This second route may supplement this pathway. All membrane-localized enzymes are coloured dark green in the image. First, dihydroxyacetone phosphate (or glycerone phosphate) from glycolysis is used by the cytosolic enzyme glycerol-3-phosphate dehydrogenase [NAD(+)] to synthesize sn-glycerol 3-phosphate. Second, the mitochondrial outer membrane enzyme glycerol-3-phosphate acyltransferase esterifies an acyl-group to the sn-1 position of sn-glycerol 3-phosphate to form 1-acyl-sn-glycerol 3-phosphate (lysophosphatidic acid or LPA). Third, the enzyme 1-acyl-sn-glycerol-3-phosphate acyltransferase converts LPA into phosphatidic acid (PA or 1,2-diacyl-sn-glycerol 3-phosphate) by esterifying an acyl-group to the sn-2 position of the glycerol backbone. PA is then transferred to the inner mitochondrial membrane to continue cardiolipin synthesis. Fourth, magnesium-dependent phosphatidate cytidylyltransferase catalyzes the conversion of PA into CDP-diacylglycerol. Fifth, CDP-diacylglycerol--glycerol-3-phosphate 3-phosphatidyltransferase synthesizes phosphatidylglycerophosphate (PGP). Sixth, phosphatidylglycerophosphatase and protein-tyrosine phosphatase dephosphorylates PGP to form phosphatidylglycerol (PG). Last, cardiolipin synthase catalyzes the synthesis of cardiolipin by transferring a phosphatidyl group from a second CDP-diacylglycerol to PG. It requires a divalent metal cation cofactor.

## Reactions among these elements
1. Cytidine triphosphate + PA(20:4(5Z,8Z,11Z,14Z)/16:0) => Pyrophosphate + CDP-DG(20:4(5Z,8Z,11Z,14Z)/16:0); enzyme: Phosphatidate cytidylyltransferase 2 (CDS2)
2. Dihydroxyacetone phosphate + NADH => Glycerol 3-phosphate + NAD; enzyme: Glycerol-3-phosphate dehydrogenase [NAD(+)], cytoplasmic (GPD1)
3. CDP-DG(20:4(5Z,8Z,11Z,14Z)/16:0) + Glycerol 3-phosphate => PGP(20:4(5Z,8Z,11Z,14Z)/16:0) + Cytidine monophosphate; enzyme: CDP-diacylglycerol--glycerol-3-phosphate 3-phosphatidyltransferase, mitochondrial (PGS1)
4. Arachidonyl-CoA + Glycerol 3-phosphate => Coenzyme A + LysoPA(20:4(5Z,8Z,11Z,14Z)/0:0); enzyme: Glycerol-3-phosphate acyltransferase (GPAM)

## Proteins
Glycerol-3-phosphate dehydrogenase [NAD(+)], cytoplasmic (GPD1, P21695); 1-Acyl-sn-glycerol-3-phosphate acyltransferase epsilon (AGPAT5, Q9NUQ2); Phosphatidate cytidylyltransferase 2 (CDS2, O95674); CDP-diacylglycerol--glycerol-3-phosphate 3-phosphatidyltransferase, mitochondrial (PGS1, Q32NB8); Phosphatidylglycerophosphatase and protein-tyrosine phosphatase 1 (PTPMT1, Q8WUK0); Cardiolipin synthase (CRLS1, Q9UJA2); Glycerol-3-phosphate acyltransferase

## Genes in the diagram
GPAM

## Metabolites
Arachidonyl-CoA; CDP-DG(20:4(5Z,8Z,11Z,14Z)/16:0); Coenzyme A; Cytidine monophosphate; Cytidine triphosphate; Dihydroxyacetone phosphate; Glycerol 3-phosphate; Hydrogen Ion; LysoPA(20:4(5Z,8Z,11Z,14Z)/0:0); NAD; NADH; PA(20:4(5Z,8Z,11Z,14Z)/16:0); PG(16:0/16:0); PGP(20:4(5Z,8Z,11Z,14Z)/16:0); Phosphate; Pyrophosphate; Water

## References
PMID 16678169, PMID 21173190, PMID 22409430, PMID 18238778, PMID 16460752, PMID 24549054, PMID 7772607, PMID 14702039, PMID 17974005